Propanoate metabolism in Streptococcus pneumoniae NP112
Subsystem of AGORA2 Streptococcus pneumoniae NP112, a genome-scale metabolic model of Streptococcus pneumoniae NP112, version 2.01. It holds 3 reactions and 4 genes.

1. 2-Oxobutanoate formate lyase, EC 2.3.1.54
   2-Oxobutanoate + Coenzyme A -> Formate + Propanoyl-CoA  (cytosol)
   Genes: SPAR141_RS04145 or SPAR141_RS05115
   MetaNetX MNXR3938

2. Phosphate acetyltransferase, EC 2.3.1.8
   hydrogenphosphate + Propanoyl-CoA -> Coenzyme A + Propanoyl phosphate  (cytosol)
   Genes: SPAR141_RS07995
   MetaNetX MNXR4501

3. Propionate kinase, EC 2.7.2.1
   ADP + Propanoyl phosphate <-> ATP + Propionate  (cytosol)
   Genes: SPAR141_RS12450
   MetaNetX MNXR4375

Genes: SPAR141_RS04145, SPAR141_RS05115, SPAR141_RS12450, SPAR141_RS07995